One subsystem of Oleispira_sp_MAG_04_testmultiplegenomes (TheMEMOLab/SalmonMicrobialGenomeAtlas_SMGA), a genome-scale metabolic model of an organism or community that the file does not name: 99 reactions and 66 genes.

reaction | equation | compartment | EC | gene rule | PMID
Acetaldehyde Reversible Transport | Acetaldehyde [extracellular space] <=> Acetaldehyde [cytosol] | several | - | - | -
acetate transporter | Acetate [extracellular space] <=> Acetate [cytosol] | several | - | - | -
adenine transport in via proton symport, reversible | Adenine [extracellular space] + H+ [extracellular space] <=> Adenine [cytosol] + H+ [cytosol] | several | - | Oleispira_sp._MAG_04__testmultiplegenomes.RAST.CDS.2206 | -
Adenosylcobalamin transport via ABC system | Adenosylcobalamin [extracellular space] + ATP [cytosol] + H2O [cytosol] => Adenosylcobalamin [cytosol] + ADP [cytosol] + H+ [cytosol] + phosphate [cytosol] | several | - | Oleispira_sp._MAG_04__testmultiplegenomes.RAST.CDS.2500 | -
L-alanyl-L-aspartate transport via ABC system | L-alanyl-L-aspartate [extracellular space] + ATP [cytosol] + H2O [cytosol] => ADP [cytosol] + L-alanyl-L-aspartate [cytosol] + H+ [cytosol] + phosphate [cytosol] | several | - | Oleispira_sp._MAG_04__testmultiplegenomes.RAST.CDS.2963 | -
L-alanyl-L-glutamine transport via ABC system | L-alanyl-L-glutamine [extracellular space] + ATP [cytosol] + H2O [cytosol] => ADP [cytosol] + L-alanyl-L-glutamine [cytosol] + H+ [cytosol] + phosphate [cytosol] | several | - | Oleispira_sp._MAG_04__testmultiplegenomes.RAST.CDS.2963 | -
L-alanyl-L-glutamate transport via ABC system | L-alanyl-L-glutamate [extracellular space] + ATP [cytosol] + H2O [cytosol] => ADP [cytosol] + L-alanyl-L-glutamate [cytosol] + H+ [cytosol] + phosphate [cytosol] | several | - | Oleispira_sp._MAG_04__testmultiplegenomes.RAST.CDS.2963 | -
L-alanylglycine transport via ABC system | L-alanylglycine [extracellular space] + ATP [cytosol] + H2O [cytosol] => ADP [cytosol] + L-alanylglycine [cytosol] + H+ [cytosol] + phosphate [cytosol] | several | - | Oleispira_sp._MAG_04__testmultiplegenomes.RAST.CDS.2963 | -
L-alanyl-L-histidine transport via ABC system | L-alanyl-L-histidine [extracellular space] + ATP [cytosol] + H2O [cytosol] => ADP [cytosol] + L-alanyl-L-histidine [cytosol] + H+ [cytosol] + phosphate [cytosol] | several | - | Oleispira_sp._MAG_04__testmultiplegenomes.RAST.CDS.2963 | -
L-alanyl-L-leucine transport via ABC system | L-alanyl-L-leucine [extracellular space] + ATP [cytosol] + H2O [cytosol] => ADP [cytosol] + L-alanyl-L-leucine [cytosol] + H+ [cytosol] + phosphate [cytosol] | several | - | Oleispira_sp._MAG_04__testmultiplegenomes.RAST.CDS.2963 | -
L-alanyl-L-threonine transport via ABC system | L-alanyl-L-threonine [extracellular space] + ATP [cytosol] + H2O [cytosol] => ADP [cytosol] + L-alanyl-L-threonine [cytosol] + H+ [cytosol] + phosphate [cytosol] | several | - | Oleispira_sp._MAG_04__testmultiplegenomes.RAST.CDS.2963 | -
L-asparagine reversible transport via proton symport | L-asparagine [extracellular space] + H+ [extracellular space] <=> L-asparagine [cytosol] + H+ [cytosol] | several | - | - | -
L-aspartate reversible transport via proton symport | L-aspartate [extracellular space] + H+ [extracellular space] <=> L-aspartate [cytosol] + H+ [cytosol] | several | - | Oleispira_sp._MAG_04__testmultiplegenomes.RAST.CDS.1994 | -
Biotin Reversible Transport via Proton Symport | Biotin [extracellular space] + H+ [extracellular space] <=> Biotin [cytosol] + H+ [cytosol] | several | - | - | -
Calcium transport via proton antiport, irreversible | calcium(2+) [extracellular space] + H+ [cytosol] => calcium(2+) [cytosol] + H+ [extracellular space] | several | - | Oleispira_sp._MAG_04__testmultiplegenomes.RAST.CDS.656 | -
Cob(1)alamin transport via ABC system | ATP [cytosol] + Cob(I)alamin [extracellular space] + H2O [cytosol] => ADP [cytosol] + Cob(I)alamin [cytosol] + H+ [cytosol] + phosphate [cytosol] | several | 3.6.3.33 | Oleispira_sp._MAG_04__testmultiplegenomes.RAST.CDS.2500 | -
cadmium transport out via ABC system | ATP [cytosol] + Cadmium [cytosol] + H2O [cytosol] => ADP [cytosol] + Cadmium [extracellular space] + H+ [cytosol] + phosphate [cytosol] | several | 3.6.3.3, 3.6.3.46 | Oleispira_sp._MAG_04__testmultiplegenomes.RAST.CDS.3391 | -
cadmium transport out via antiport, reversible | Cadmium [cytosol] + H+ [extracellular space] + potassium [extracellular space] <=> Cadmium [extracellular space] + H+ [cytosol] + potassium [cytosol] | several | - | Oleispira_sp._MAG_04__testmultiplegenomes.RAST.CDS.2842 | -
potassium transport via uniport reversible (facilitated diffusion) | potassium [extracellular space] <=> potassium [cytosol] | several | - | - | -
potassium proton antiporter irreversible | H+ [extracellular space] + potassium [cytosol] => H+ [cytosol] + potassium [extracellular space] | several | - | Oleispira_sp._MAG_04__testmultiplegenomes.RAST.CDS.1617 | -
potassium irreversible transport  via proton symport | H+ [extracellular space] + potassium [extracellular space] => H+ [cytosol] + potassium [cytosol] | several | - | Oleispira_sp._MAG_04__testmultiplegenomes.RAST.CDS.1946 or Oleispira_sp._MAG_04__testmultiplegenomes.RAST.CDS.1947 | -
Zinc transport out via antiport | H+ [extracellular space] + potassium [extracellular space] + Zinc [cytosol] <=> H+ [cytosol] + potassium [cytosol] + Zinc [extracellular space] | several | - | Oleispira_sp._MAG_04__testmultiplegenomes.RAST.CDS.2842 | -
zinc transport via ABC system | ATP [cytosol] + H2O [cytosol] + Zinc [extracellular space] => ADP [cytosol] + H+ [cytosol] + phosphate [cytosol] + Zinc [cytosol] | several | 3.6.3.5 | Oleispira_sp._MAG_04__testmultiplegenomes.RAST.CDS.1925 or Oleispira_sp._MAG_04__testmultiplegenomes.RAST.CDS.1922 or Oleispira_sp._MAG_04__testmultiplegenomes.RAST.CDS.1923 | -
L-cysteinylglycine transport via ABC system | ATP [cytosol] + L-cysteinylglycine [extracellular space] + H2O [cytosol] => ADP [cytosol] + L-cysteinylglycine [cytosol] + H+ [cytosol] + phosphate [cytosol] | several | - | Oleispira_sp._MAG_04__testmultiplegenomes.RAST.CDS.2963 | -
choline transport via proton symport, reversible | Choline [extracellular space] + H+ [extracellular space] <=> Choline [cytosol] + H+ [cytosol] | several | - | Oleispira_sp._MAG_04__testmultiplegenomes.RAST.CDS.1735 or Oleispira_sp._MAG_04__testmultiplegenomes.RAST.CDS.1512 | -
Chloride/proton antiport | 2 Chloride [extracellular space] + H+ [cytosol] <=> 2 Chloride [cytosol] + H+ [extracellular space] | several | - | Oleispira_sp._MAG_04__testmultiplegenomes.RAST.CDS.3385 | -
CO2 Transporter via Diffusion | CO2 [extracellular space] <=> CO2 [cytosol] | several | - | - | -
cobalt transport in/out via permease (no H+) | Co2+ [cytosol] <=> Co2+ [extracellular space] | several | - | Oleispira_sp._MAG_04__testmultiplegenomes.RAST.CDS.3761 or Oleispira_sp._MAG_04__testmultiplegenomes.RAST.CDS.3016 | -
Cytidine Transport in via Proton Symport, Reversible | Cytidine [extracellular space] + H+ [extracellular space] <=> Cytidine [cytosol] + H+ [cytosol] | several | - | Oleispira_sp._MAG_04__testmultiplegenomes.RAST.CDS.2206 | -
deoxyadenosine transport in via proton symport reversible | 2-deoxyadenosine [extracellular space] + H+ [extracellular space] <=> 2-deoxyadenosine [cytosol] + H+ [cytosol] | several | - | Oleispira_sp._MAG_04__testmultiplegenomes.RAST.CDS.2206 | -
D-Alanine Transport via Proton Symport | D-alanine [extracellular space] + H+ [extracellular space] <=> D-alanine [cytosol] + H+ [cytosol] | several | - | (Oleispira_sp._MAG_04__testmultiplegenomes.RAST.CDS.405 or Oleispira_sp._MAG_04__testmultiplegenomes.RAST.CDS.3027) or (Oleispira_sp._MAG_04__testmultiplegenomes.RAST.CDS.405 or Oleispira_sp._MAG_04__testmultiplegenomes.RAST.CDS.3027) | -
Fatty acid (dodecanoate) transport via facilitated irreversible diffusion | laurate [extracellular space] <=> laurate [cytosol] | several | - | - | -
d_Serine transport via proton symport | H+ [extracellular space] + D-serine [extracellular space] <=> H+ [cytosol] + D-serine [cytosol] | several | - | Oleispira_sp._MAG_04__testmultiplegenomes.RAST.CDS.405 or Oleispira_sp._MAG_04__testmultiplegenomes.RAST.CDS.3027 | -
Ethanolamine transport in via proton symport | Ethanolamine [extracellular space] + H+ [extracellular space] => Ethanolamine [cytosol] + H+ [cytosol] | several | - | Oleispira_sp._MAG_04__testmultiplegenomes.RAST.CDS.2938 | -
ethanol reversible transport via proton symport | Ethanol [extracellular space] + H+ [extracellular space] <=> Ethanol [cytosol] + H+ [cytosol] | several | - | - | -
Transport of Iron (Fe2+) | Fe2+ [extracellular space] => Fe2+ [cytosol] | several | - | Oleispira_sp._MAG_04__testmultiplegenomes.RAST.CDS.3493 | -
fumarate reversible transport via symport | Fumarate [extracellular space] + H+ [extracellular space] <=> Fumarate [cytosol] + H+ [cytosol] | several | - | Oleispira_sp._MAG_04__testmultiplegenomes.RAST.CDS.987 | -
Glycoaldehydye reversible transport | glycolaldehyde [extracellular space] <=> glycolaldehyde [cytosol] | several | - | - | -
D-glucose transport via PEP:Pyr PTS | D-glucose [extracellular space] + Phosphoenolpyruvate [cytosol] => D-Glucose 6-phosphate [cytosol] + Pyruvate [cytosol] | several | - | Oleispira_sp._MAG_04__testmultiplegenomes.RAST.CDS.665 | -
L-glutamate transport via proton symport, reversible | L-glutamate [extracellular space] + H+ [extracellular space] <=> L-glutamate [cytosol] + H+ [cytosol] | several | - | Oleispira_sp._MAG_04__testmultiplegenomes.RAST.CDS.1994 | -
Glycyl-L-asparagine transport via ABC system | ATP [cytosol] + Glycyl-L-asparagine [extracellular space] + H2O [cytosol] => ADP [cytosol] + Glycyl-L-asparagine [cytosol] + H+ [cytosol] + phosphate [cytosol] | several | - | Oleispira_sp._MAG_04__testmultiplegenomes.RAST.CDS.2963 | -
Glycyl-L-aspartate transport via ABC system | ATP [cytosol] + Glycyl-L-aspartate [extracellular space] + H2O [cytosol] => ADP [cytosol] + Glycyl-L-aspartate [cytosol] + H+ [cytosol] + phosphate [cytosol] | several | - | Oleispira_sp._MAG_04__testmultiplegenomes.RAST.CDS.2963 | -
sn-Glycerol 3-phosphate transport via ABC system | ATP [cytosol] + Glycerol 3-phosphate [extracellular space] + H2O [cytosol] => ADP [cytosol] + Glycerol 3-phosphate [cytosol] + H+ [cytosol] + phosphate [cytosol] | several | 3.6.3.20 | Oleispira_sp._MAG_04__testmultiplegenomes.RAST.CDS.3011 or Oleispira_sp._MAG_04__testmultiplegenomes.RAST.CDS.3015 or Oleispira_sp._MAG_04__testmultiplegenomes.RAST.CDS.3013 | -
Gly-Cys ABC transporter | ATP [cytosol] + Gly-Cys [extracellular space] + H2O [cytosol] => ADP [cytosol] + Gly-Cys [cytosol] + H+ [cytosol] + phosphate [cytosol] | several | - | Oleispira_sp._MAG_04__testmultiplegenomes.RAST.CDS.2963 | -
Glycyl-L-glutamine transport via ABC system | ATP [cytosol] + Glycyl-L-glutamine [extracellular space] + H2O [cytosol] => ADP [cytosol] + Glycyl-L-glutamine [cytosol] + H+ [cytosol] + phosphate [cytosol] | several | - | Oleispira_sp._MAG_04__testmultiplegenomes.RAST.CDS.2963 | -
Glycyl-L-glutamate transport via ABC system | ATP [cytosol] + Glycyl-L-glutamate [extracellular space] + H2O [cytosol] => ADP [cytosol] + Glycyl-L-glutamate [cytosol] + H+ [cytosol] + phosphate [cytosol] | several | - | Oleispira_sp._MAG_04__testmultiplegenomes.RAST.CDS.2963 | -
Transport of Glycylleucine by the Apical Pept1 Amino Acid Transporters | Glycylleucine [extracellular space] + H+ [extracellular space] => Glycylleucine [cytosol] + H+ [cytosol] | several | - | Oleispira_sp._MAG_04__testmultiplegenomes.RAST.CDS.2963 | -
Glycyl-L-methionine transport via ABC system | ATP [cytosol] + Glycyl-L-methionine [extracellular space] + H2O [cytosol] => ADP [cytosol] + Glycyl-L-methionine [cytosol] + H+ [cytosol] + phosphate [cytosol] | several | - | Oleispira_sp._MAG_04__testmultiplegenomes.RAST.CDS.2963 | -
Glycyl-L-phenylalanine transport via ABC system | ATP [cytosol] + Glycylphenylalanine [extracellular space] + H2O [cytosol] => ADP [cytosol] + Glycylphenylalanine [cytosol] + H+ [cytosol] + phosphate [cytosol] | several | - | Oleispira_sp._MAG_04__testmultiplegenomes.RAST.CDS.2963 | -
Glycyl-L-proline transport via ABC system | ATP [cytosol] + Glycylproline [extracellular space] + H2O [cytosol] => ADP [cytosol] + Glycylproline [cytosol] + H+ [cytosol] + phosphate [cytosol] | several | - | Oleispira_sp._MAG_04__testmultiplegenomes.RAST.CDS.2963 | -
Glycyl-L-tyrosine transport via ABC system | ATP [cytosol] + Glycyl-L-tyrosine [extracellular space] + H2O [cytosol] => ADP [cytosol] + Glycyl-L-tyrosine [cytosol] + H+ [cytosol] + phosphate [cytosol] | several | - | Oleispira_sp._MAG_04__testmultiplegenomes.RAST.CDS.2963 | -
Glycine Reversible Transport via Proton Symport | Glycine [extracellular space] + H+ [extracellular space] <=> Glycine [cytosol] + H+ [cytosol] | several | - | Oleispira_sp._MAG_04__testmultiplegenomes.RAST.CDS.405 or Oleispira_sp._MAG_04__testmultiplegenomes.RAST.CDS.3027 | -
Guanosine Transport in via Proton Symport Reversible | Guanosine [extracellular space] + H+ [extracellular space] <=> Guanosine [cytosol] + H+ [cytosol] | several | - | Oleispira_sp._MAG_04__testmultiplegenomes.RAST.CDS.2206 | -
H2O Transport via Diffusion | H2O [extracellular space] <=> H2O [cytosol] | several | - | - | -
Hexadecanoate transport via proton symport | H+ [extracellular space] + Hexadecanoate (n-C16:0) [extracellular space] => H+ [cytosol] + Hexadecanoate (n-C16:0) [cytosol] | several | - | Oleispira_sp._MAG_04__testmultiplegenomes.RAST.CDS.2710 or Oleispira_sp._MAG_04__testmultiplegenomes.RAST.CDS.3252 | -
Heme transport via ABC system | ATP [cytosol] + H2O [cytosol] + Protoheme [extracellular space] => ADP [cytosol] + H+ [cytosol] + Protoheme [cytosol] + phosphate [cytosol] | several | 3.6.3.41 | Oleispira_sp._MAG_04__testmultiplegenomes.RAST.CDS.1985 or Oleispira_sp._MAG_04__testmultiplegenomes.RAST.CDS.1984 or Oleispira_sp._MAG_04__testmultiplegenomes.RAST.CDS.1986 | -
Mercury (Hg+2) ABC transporter | ATP [cytosol] + H2O [cytosol] + Hg2+ [cytosol] => ADP [cytosol] + H+ [cytosol] + Hg2+ [extracellular space] + phosphate [cytosol] | several | - | Oleispira_sp._MAG_04__testmultiplegenomes.RAST.CDS.3391 | -
L-histidine reversible transport via proton symport | H+ [extracellular space] + L-histidine [extracellular space] <=> H+ [cytosol] + L-histidine [cytosol] | several | - | - | -
L-isoleucine reversible transport via proton symport | H+ [extracellular space] + L-isoleucine [extracellular space] <=> H+ [cytosol] + L-isoleucine [cytosol] | several | - | - | -
Inosine Transport in via Proton Symport, Reversible | H+ [extracellular space] + Inosine [extracellular space] <=> H+ [cytosol] + Inosine [cytosol] | several | - | Oleispira_sp._MAG_04__testmultiplegenomes.RAST.CDS.2206 | -
L-lysine transport out via proton antiport reversible | H+ [extracellular space] + L-lysine [cytosol] <=> H+ [cytosol] + L-lysine [extracellular space] | several | - | Oleispira_sp._MAG_04__testmultiplegenomes.RAST.CDS.562 | -
D-mannose transport via PEP:Pyr PTS | D-Mannose [extracellular space] + Phosphoenolpyruvate [cytosol] => D-Mannose 6-phosphate [cytosol] + Pyruvate [cytosol] | several | - | Oleispira_sp._MAG_04__testmultiplegenomes.RAST.CDS.3032 or Oleispira_sp._MAG_04__testmultiplegenomes.RAST.CDS.3034 or Oleispira_sp._MAG_04__testmultiplegenomes.RAST.CDS.3034 or Oleispira_sp._MAG_04__testmultiplegenomes.RAST.CDS.3033 | -
L-methionyl-L-alanine transport via ABC system | ATP [cytosol] + H2O [cytosol] + L-methionyl-L-alanine [extracellular space] => ADP [cytosol] + H+ [cytosol] + L-methionyl-L-alanine [cytosol] + phosphate [cytosol] | several | - | Oleispira_sp._MAG_04__testmultiplegenomes.RAST.CDS.2963 | -
manganese transport in via proton symport | H+ [extracellular space] + Mn2+ [extracellular space] => H+ [cytosol] + Mn2+ [cytosol] | several | - | - | -
Nicotinic acid transport by proton symport reversible | H+ [cytosol] + Nicotinate [cytosol] <=> H+ [extracellular space] + Nicotinate [extracellular space] | several | - | - | -
Sodium Proton Antiporter (H:Na Is 1:1) | H+ [extracellular space] + Sodium [cytosol] <=> H+ [cytosol] + Sodium [extracellular space] | several | - | Oleispira_sp._MAG_04__testmultiplegenomes.RAST.CDS.1676 or Oleispira_sp._MAG_04__testmultiplegenomes.RAST.CDS.1449 or ((Oleispira_sp._MAG_04__testmultiplegenomes.RAST.CDS.1966 or Oleispira_sp._MAG_04__testmultiplegenomes.RAST.CDS.710) and Oleispira_sp._MAG_04__testmultiplegenomes.RAST.CDS.2579) or (Oleispira_sp._MAG_04__testmultiplegenomes.RAST.CDS.710 or Oleispira_sp._MAG_04__testmultiplegenomes.RAST.CDS.1966) or (Oleispira_sp._MAG_04__testmultiplegenomes.RAST.CDS.3025 or Oleispira_sp._MAG_04__testmultiplegenomes.RAST.CDS.879) or Oleispira_sp._MAG_04__testmultiplegenomes.RAST.CDS.1984 or Oleispira_sp._MAG_04__testmultiplegenomes.RAST.CDS.1986 or Oleispira_sp._MAG_04__testmultiplegenomes.RAST.CDS.1985 or Oleispira_sp._MAG_04__testmultiplegenomes.RAST.CDS.2829 or Oleispira_sp._MAG_04__testmultiplegenomes.RAST.CDS.3734 | -
Transport of Ammonium ion | Ammonium [extracellular space] <=> Ammonium [cytosol] | several | - | - | -
nickel transport via ABC system | ATP [cytosol] + H2O [cytosol] + nickel [extracellular space] => ADP [cytosol] + H+ [cytosol] + nickel [cytosol] + phosphate [cytosol] | several | 3.6.3.24 | Oleispira_sp._MAG_04__testmultiplegenomes.RAST.CDS.2966 | -
O2 transport in via diffusion | O2 [extracellular space] => O2 [cytosol] | several | - | - | -
Octadecanoate transport via proton symport | H+ [extracellular space] + octadecanoate (n-C18:0) [extracellular space] => H+ [cytosol] + octadecanoate (n-C18:0) [cytosol] | several | - | Oleispira_sp._MAG_04__testmultiplegenomes.RAST.CDS.3252 or Oleispira_sp._MAG_04__testmultiplegenomes.RAST.CDS.2710 | -
Oxalate secretion by diffusion | oxalate(2-) [cytosol] => oxalate(2-) [extracellular space] | several | - | - | -
Lead (Pb+2) ABC transporter | ATP [cytosol] + H2O [cytosol] + Lead [cytosol] => ADP [cytosol] + H+ [cytosol] + Lead [extracellular space] + phosphate [cytosol] | several | - | Oleispira_sp._MAG_04__testmultiplegenomes.RAST.CDS.3391 | -
L-phenylalanine reversible transport via proton symport | H+ [extracellular space] + L-phenylalanine [extracellular space] <=> H+ [cytosol] + L-phenylalanine [cytosol] | several | - | - | -
phosphate transport via ABC system | ATP [cytosol] + H2O [cytosol] + phosphate [extracellular space] => ADP [cytosol] + H+ [cytosol] + 2 phosphate [cytosol] | several | 3.6.3.27 | Oleispira_sp._MAG_04__testmultiplegenomes.RAST.CDS.1282 or Oleispira_sp._MAG_04__testmultiplegenomes.RAST.CDS.1281 or Oleispira_sp._MAG_04__testmultiplegenomes.RAST.CDS.1279 or (Oleispira_sp._MAG_04__testmultiplegenomes.RAST.CDS.399 or Oleispira_sp._MAG_04__testmultiplegenomes.RAST.CDS.478) or Oleispira_sp._MAG_04__testmultiplegenomes.RAST.CDS.1280 | -
PIt6b irreversible | H+ [extracellular space] + phosphate [extracellular space] => H+ [cytosol] + phosphate [cytosol] | several | - | Oleispira_sp._MAG_04__testmultiplegenomes.RAST.CDS.828 | -
PIt7ir | 3 Sodium [extracellular space] + phosphate [extracellular space] => 3 Sodium [cytosol] + phosphate [cytosol] | several | - | Oleispira_sp._MAG_04__testmultiplegenomes.RAST.CDS.1995 | -
Diphosphate export via proton symport | H+ [cytosol] + Diphosphate [cytosol] => H+ [extracellular space] + Diphosphate [extracellular space] | several | - | Oleispira_sp._MAG_04__testmultiplegenomes.RAST.CDS.828 | -
phosphonate transport via ABC system | ATP [cytosol] + H2O [cytosol] + Phosphonate [extracellular space] <=> ADP [cytosol] + H+ [cytosol] + phosphate [cytosol] + Phosphonate [cytosol] | several | - | Oleispira_sp._MAG_04__testmultiplegenomes.RAST.CDS.721 or Oleispira_sp._MAG_04__testmultiplegenomes.RAST.CDS.2159 | -
Na+/Proline-L Symporter | Sodium [extracellular space] + L-proline [extracellular space] => Sodium [cytosol] + L-proline [cytosol] | several | - | Oleispira_sp._MAG_04__testmultiplegenomes.RAST.CDS.2399 | -
riboflavin transport in via proton symport reversible | H+ [extracellular space] + Riboflavin [extracellular space] <=> H+ [cytosol] + Riboflavin [cytosol] | several | - | - | -
L-serine reversible transport via proton symport | H+ [extracellular space] + L-serine [extracellular space] <=> H+ [cytosol] + L-serine [cytosol] | several | - | Oleispira_sp._MAG_04__testmultiplegenomes.RAST.CDS.3027 or Oleispira_sp._MAG_04__testmultiplegenomes.RAST.CDS.405 | -
sulfate transport in via proton symport | H+ [extracellular space] + sulfate [extracellular space] <=> H+ [cytosol] + sulfate [cytosol] | several | - | Oleispira_sp._MAG_04__testmultiplegenomes.RAST.CDS.3525 or Oleispira_sp._MAG_04__testmultiplegenomes.RAST.CDS.2848 or Oleispira_sp._MAG_04__testmultiplegenomes.RAST.CDS.434 | -
succinate transport via proton symport | H+ [extracellular space] + Succinate [extracellular space] <=> H+ [cytosol] + Succinate [cytosol] | several | - | - | -
sulfate transport via ABC system | ATP [cytosol] + H2O [cytosol] + sulfate [extracellular space] => ADP [cytosol] + H+ [cytosol] + phosphate [cytosol] + sulfate [cytosol] | several | 3.6.3.25 | Oleispira_sp._MAG_04__testmultiplegenomes.RAST.CDS.3226 | -
Thymidine Transport in via Proton Symport Reversible | H+ [extracellular space] + Thymidine [extracellular space] <=> H+ [cytosol] + Thymidine [cytosol] | several | - | Oleispira_sp._MAG_04__testmultiplegenomes.RAST.CDS.2206 | -
Thiamine Transport in via Proton Antiport | H+ [cytosol] + Thiamin [extracellular space] <=> H+ [extracellular space] + Thiamin [cytosol] | several | - | - | -
L-tryptophan reversible transport via proton symport | H+ [extracellular space] + L-tryptophan [extracellular space] <=> H+ [cytosol] + L-tryptophan [cytosol] | several | - | - | -
Tetradecanoate transport via proton symport | H+ [extracellular space] + tetradecanoate (n-C14:0) [extracellular space] => H+ [cytosol] + tetradecanoate (n-C14:0) [cytosol] | several | - | Oleispira_sp._MAG_04__testmultiplegenomes.RAST.CDS.2710 or Oleispira_sp._MAG_04__testmultiplegenomes.RAST.CDS.3252 | -
uracil transport in via proton symport | H+ [extracellular space] + uracil [extracellular space] => H+ [cytosol] + uracil [cytosol] | several | - | Oleispira_sp._MAG_04__testmultiplegenomes.RAST.CDS.2875 or Oleispira_sp._MAG_04__testmultiplegenomes.RAST.CDS.2875 | -
Uridine Transport in via Proton Symport Reversible | H+ [extracellular space] + Uridine [extracellular space] <=> H+ [cytosol] + Uridine [cytosol] | several | - | Oleispira_sp._MAG_04__testmultiplegenomes.RAST.CDS.2206 | -
L-valine reversible transport via proton symport | H+ [extracellular space] + L-valine [extracellular space] <=> H+ [cytosol] + L-valine [cytosol] | several | - | - | -
xanthine transport in via proton symport | H+ [extracellular space] + Xanthine [extracellular space] => H+ [cytosol] + Xanthine [cytosol] | several | - | Oleispira_sp._MAG_04__testmultiplegenomes.RAST.CDS.2083 or Oleispira_sp._MAG_04__testmultiplegenomes.RAST.CDS.2083 | -
Major Facilitator (Mfs) Tcdb:2.A.18.6.3 | L-glutamate [extracellular space] + Sodium [extracellular space] => L-glutamate [cytosol] + Sodium [cytosol] | several | - | Oleispira_sp._MAG_04__testmultiplegenomes.RAST.CDS.1994 | -
Copper transport via ABC system | ATP [cytosol] + Cu2+ [extracellular space] + H2O [cytosol] => ADP [cytosol] + Cu2+ [cytosol] + H+ [cytosol] + phosphate [cytosol] | several | 3.6.3.4 | Oleispira_sp._MAG_04__testmultiplegenomes.RAST.CDS.700 or Oleispira_sp._MAG_04__testmultiplegenomes.RAST.CDS.1527 or Oleispira_sp._MAG_04__testmultiplegenomes.RAST.CDS.1526 or Oleispira_sp._MAG_04__testmultiplegenomes.RAST.CDS.3391 | -
Copper export via ATPase | ATP [cytosol] + Cu2+ [cytosol] + H2O [cytosol] => ADP [cytosol] + Cu2+ [extracellular space] + H+ [cytosol] + phosphate [cytosol] | several | 3.6.3, 3.6.3.4 | Oleispira_sp._MAG_04__testmultiplegenomes.RAST.CDS.1527 or Oleispira_sp._MAG_04__testmultiplegenomes.RAST.CDS.3391 or Oleispira_sp._MAG_04__testmultiplegenomes.RAST.CDS.1526 or Oleispira_sp._MAG_04__testmultiplegenomes.RAST.CDS.700 | -
Transport of Ferrous Iron into Blood | Fe3+ [cytosol] => Fe3+ [extracellular space] | several | - | - | -
iron (III) transport via ABC system | ATP [cytosol] + Fe3+ [extracellular space] + H2O [cytosol] => ADP [cytosol] + Fe3+ [cytosol] + H+ [cytosol] + phosphate [cytosol] | several | 3.6.3.30 | - | -
magnesium transport via ABC system | ATP [cytosol] + H2O [cytosol] + magnesium [extracellular space] => ADP [cytosol] + H+ [cytosol] + magnesium [cytosol] + phosphate [cytosol] | several | 3.6.3.2 | - | -
magnesium transport in/out via permease (no H+) | magnesium [cytosol] <=> magnesium [extracellular space] | several | - | Oleispira_sp._MAG_04__testmultiplegenomes.RAST.CDS.3016 or Oleispira_sp._MAG_04__testmultiplegenomes.RAST.CDS.3761 | -

Genes: Oleispira_sp._MAG_04__testmultiplegenomes.RAST.CDS.2206, Oleispira_sp._MAG_04__testmultiplegenomes.RAST.CDS.2500, Oleispira_sp._MAG_04__testmultiplegenomes.RAST.CDS.2963, Oleispira_sp._MAG_04__testmultiplegenomes.RAST.CDS.1994, Oleispira_sp._MAG_04__testmultiplegenomes.RAST.CDS.656, Oleispira_sp._MAG_04__testmultiplegenomes.RAST.CDS.3391, Oleispira_sp._MAG_04__testmultiplegenomes.RAST.CDS.2842, Oleispira_sp._MAG_04__testmultiplegenomes.RAST.CDS.1735, Oleispira_sp._MAG_04__testmultiplegenomes.RAST.CDS.1512, Oleispira_sp._MAG_04__testmultiplegenomes.RAST.CDS.3385, Oleispira_sp._MAG_04__testmultiplegenomes.RAST.CDS.3761, Oleispira_sp._MAG_04__testmultiplegenomes.RAST.CDS.3016, Oleispira_sp._MAG_04__testmultiplegenomes.RAST.CDS.700, Oleispira_sp._MAG_04__testmultiplegenomes.RAST.CDS.1527, Oleispira_sp._MAG_04__testmultiplegenomes.RAST.CDS.1526, Oleispira_sp._MAG_04__testmultiplegenomes.RAST.CDS.405, Oleispira_sp._MAG_04__testmultiplegenomes.RAST.CDS.3027, Oleispira_sp._MAG_04__testmultiplegenomes.RAST.CDS.2938, Oleispira_sp._MAG_04__testmultiplegenomes.RAST.CDS.3493, Oleispira_sp._MAG_04__testmultiplegenomes.RAST.CDS.987, Oleispira_sp._MAG_04__testmultiplegenomes.RAST.CDS.665, Oleispira_sp._MAG_04__testmultiplegenomes.RAST.CDS.3011, Oleispira_sp._MAG_04__testmultiplegenomes.RAST.CDS.3015, Oleispira_sp._MAG_04__testmultiplegenomes.RAST.CDS.3013, Oleispira_sp._MAG_04__testmultiplegenomes.RAST.CDS.2710, Oleispira_sp._MAG_04__testmultiplegenomes.RAST.CDS.3252, Oleispira_sp._MAG_04__testmultiplegenomes.RAST.CDS.1985, Oleispira_sp._MAG_04__testmultiplegenomes.RAST.CDS.1984, Oleispira_sp._MAG_04__testmultiplegenomes.RAST.CDS.1986, Oleispira_sp._MAG_04__testmultiplegenomes.RAST.CDS.1946, Oleispira_sp._MAG_04__testmultiplegenomes.RAST.CDS.1947, Oleispira_sp._MAG_04__testmultiplegenomes.RAST.CDS.1617, Oleispira_sp._MAG_04__testmultiplegenomes.RAST.CDS.562, Oleispira_sp._MAG_04__testmultiplegenomes.RAST.CDS.3032, Oleispira_sp._MAG_04__testmultiplegenomes.RAST.CDS.3034, Oleispira_sp._MAG_04__testmultiplegenomes.RAST.CDS.3033, Oleispira_sp._MAG_04__testmultiplegenomes.RAST.CDS.1676, Oleispira_sp._MAG_04__testmultiplegenomes.RAST.CDS.1449, Oleispira_sp._MAG_04__testmultiplegenomes.RAST.CDS.1966, Oleispira_sp._MAG_04__testmultiplegenomes.RAST.CDS.710, Oleispira_sp._MAG_04__testmultiplegenomes.RAST.CDS.2579, Oleispira_sp._MAG_04__testmultiplegenomes.RAST.CDS.3025, Oleispira_sp._MAG_04__testmultiplegenomes.RAST.CDS.879, Oleispira_sp._MAG_04__testmultiplegenomes.RAST.CDS.2829, Oleispira_sp._MAG_04__testmultiplegenomes.RAST.CDS.3734, Oleispira_sp._MAG_04__testmultiplegenomes.RAST.CDS.2966, Oleispira_sp._MAG_04__testmultiplegenomes.RAST.CDS.1282, Oleispira_sp._MAG_04__testmultiplegenomes.RAST.CDS.1281, Oleispira_sp._MAG_04__testmultiplegenomes.RAST.CDS.1279, Oleispira_sp._MAG_04__testmultiplegenomes.RAST.CDS.399, Oleispira_sp._MAG_04__testmultiplegenomes.RAST.CDS.478, Oleispira_sp._MAG_04__testmultiplegenomes.RAST.CDS.1280, Oleispira_sp._MAG_04__testmultiplegenomes.RAST.CDS.828, Oleispira_sp._MAG_04__testmultiplegenomes.RAST.CDS.1995, Oleispira_sp._MAG_04__testmultiplegenomes.RAST.CDS.721, Oleispira_sp._MAG_04__testmultiplegenomes.RAST.CDS.2159, Oleispira_sp._MAG_04__testmultiplegenomes.RAST.CDS.2399, Oleispira_sp._MAG_04__testmultiplegenomes.RAST.CDS.3525, Oleispira_sp._MAG_04__testmultiplegenomes.RAST.CDS.2848, Oleispira_sp._MAG_04__testmultiplegenomes.RAST.CDS.434, Oleispira_sp._MAG_04__testmultiplegenomes.RAST.CDS.3226, Oleispira_sp._MAG_04__testmultiplegenomes.RAST.CDS.2875, Oleispira_sp._MAG_04__testmultiplegenomes.RAST.CDS.2083, Oleispira_sp._MAG_04__testmultiplegenomes.RAST.CDS.1925, Oleispira_sp._MAG_04__testmultiplegenomes.RAST.CDS.1922, Oleispira_sp._MAG_04__testmultiplegenomes.RAST.CDS.1923

Subsystem: Transport, extracellular